One subsystem of AGORA2 Erysipelotrichaceae nov ERR2230108, a genome-scale metabolic model of Erysipelotrichaceae nov ERR2230108, version 2.01: 10 reactions and 12 genes.

1. 3-deoxy-D-arabino-heptulosonate 7-phosphate synthetase, EC 4.1.2.15
   D-Erythrose 4-phosphate + Water + Phosphoenolpyruvate → 2-Dehydro-3-deoxy-D-arabino-heptonate 7-phosphate + hydrogenphosphate  (cytosol)
   Genes: unknown genes and (ERR2230108.contigs.RAST.CDS.1515 or ERR2230108.contigs.RAST.CDS.218 or ERR2230108.contigs.RAST.CDS.177)
   MetaNetX MNXR1486

2. 3-dehydroquinate synthase, EC 4.2.3.4
   2-Dehydro-3-deoxy-D-arabino-heptonate 7-phosphate → 3-Dehydroquinate + hydrogenphosphate  (cytosol)
   Genes: ERR2230108.contigs.RAST.CDS.1514
   MetaNetX MNXR1594

3. 3-dehydroquinate dehydratase, irreversible, EC 4.2.1.10
   3-Dehydroquinate → 3-Dehydroshikimate + Water  (cytosol)
   Genes: ERR2230108.contigs.RAST.CDS.406
   MetaNetX MNXR55233

4. shikimate dehydrogenase, EC 1.1.1.25
   3-Dehydroshikimate + proton + Nicotinamide adenine dinucleotide phosphate - reduced ⇌ Nicotinamide adenine dinucleotide phosphate + Shikimate  (cytosol)
   Genes: ERR2230108.contigs.RAST.CDS.1241
   MetaNetX MNXR55917

5. shikimate kinase, EC 2.7.1.71
   ATP + Shikimate → ADP + proton + Shikimate 5-phosphate  (cytosol)
   Genes: ERR2230108.contigs.RAST.CDS.1510
   MetaNetX MNXR4842

6. 3-phosphoshikimate 1-carboxyvinyltransferase, EC 2.5.1.19
   Phosphoenolpyruvate + Shikimate 5-phosphate ⇌ 5-O-(1-Carboxyvinyl)-3-phosphoshikimate + hydrogenphosphate  (cytosol)
   Genes: ERR2230108.contigs.RAST.CDS.1513
   MetaNetX MNXR4464

7. chorismate synthase, EC 4.2.3.5
   5-O-(1-Carboxyvinyl)-3-phosphoshikimate → chorismate + hydrogenphosphate  (cytosol)
   Genes: ERR2230108.contigs.RAST.CDS.1512
   MetaNetX MNXR1160

8. L-arogenate:2-oxoglutarate aminotransferase, EC 2.6.1.57
   L-Arogenate + Oxaloacetate ⇌ L-aspartate + Prephenate  (cytosol)
   Genes: ERR2230108.contigs.RAST.CDS.1954
   MetaNetX MNXR8691

9. prephenate dehydratase, EC 4.2.1.51
   proton + Prephenate → Carbon dioxide + Water + keto-phenylpyruvate  (cytosol)
   Genes: ERR2230108.contigs.RAST.CDS.1511
   MetaNetX MNXR4404

10. Phenylalanine Transaminase, EC 2.6.1.1, 2.6.1.42, 2.6.1.5, 2.6.1.57, 2.6.1.58, 2.6.1.9
   2-Oxoglutarate + L-phenylalanine ⇌ L-glutamate + keto-phenylpyruvate  (cytosol)
   Genes: ERR2230108.contigs.RAST.CDS.1954 or (unknown gene and ERR2230108.contigs.RAST.CDS.162)
   Rhea 25155; KEGG R00694; MetaNetX MNXR102631

Subsystem: Phenylalanine metabolism